Cardiolipin Biosynthesis CL(15:0/a-15:0/i-17:0/25:0) (SMP0300574, PW306217)

Organism: Mus musculus
Category: Metabolite Pathway / Metabolic
Propagated by homology from PW224246

Reactions among these elements:
1. Dihydroxyacetone phosphate + NADH => Glycerol 3-phosphate + NAD; enzyme: Glycerol-3-phosphate dehydrogenase [NAD(+)], cytoplasmic (Gpd1)
2. CDP-DG(15:0/15:0) + Glycerol 3-phosphate => PGP(15:0/15:0) + Cytidine monophosphate; enzyme: CDP-diacylglycerol--glycerol-3-phosphate 3-phosphatidyltransferase, mitochondrial

Proteins:
Glycerol-3-phosphate dehydrogenase [NAD(+)], cytoplasmic (Gpd1, P13707); Glycerol-3-phosphate dehydrogenase [NAD(+)], cytoplasmic (Gpd1, Q5DTS5); 1-Acyl-sn-glycerol-3-phosphate acyltransferase epsilon (Agpat5, Q9D1E8); 1-acyl-sn-glycerol-3-phosphate acyltransferase epsilon (Agpat5, Q8CGN6); Phosphatidate cytidylyltransferase 2 (Cds2, Q99L43); Phosphatidate cytidylyltransferase 2 (Cds2, Q6NSU1); CDP-diacylglycerol--glycerol-3-phosphate 3-phosphatidyltransferase, mitochondrial (Pgs1, Q8BHF7); CDP-diacylglycerol--glycerol-3-phosphate 3-phosphatidyltransferase, mitochondrial (Pgs1, Q8R4R7); Phosphatidylglycerophosphatase and protein-tyrosine phosphatase 1 (Ptpmt1, Q66GT5); Phosphatidylglycerophosphatase and protein-tyrosine phosphatase 1 (Ptpmt1, Q9D622); Glycerol-3-phosphate acyltransferase; Cardiolipin synthase

Genes in the diagram:
Gpam, Crls1

Metabolites:
CDP-DG(15:0/15:0); Coenzyme A; Cytidine monophosphate; Cytidine triphosphate; Dihydroxyacetone phosphate; Glycerol 3-phosphate; Hydrogen Ion; LysoPA(15:0/0:0); NAD; NADH; Oleoyl-CoA; PA(15:0/15:0); PG(16:0/16:0); PGP(15:0/15:0); Phosphate; Pyrophosphate; Tetradecanoyl-CoA ; Water

Summary:
Cardiolipin (CL) is an important component of the inner mitochondrial membrane where it constitutes about 20% of the total lipid composition. It is essential for the optimal function of numerous enzymes that are involved in mitochondrial energy metabolism (Wikipedia). Cardiolipin biosynthesis occurs mainly in the mitochondria, but there also exists an alternative synthesis route for CDP-diacylglycerol that takes place in the endoplasmic reticulum. This second route may supplement this pathway. All membrane-localized enzymes are coloured dark green in the image. First, dihydroxyacetone phosphate (or glycerone phosphate) from glycolysis is used by the cytosolic enzyme glycerol-3-phosphate dehydrogenase [NAD(+)] to synthesize sn-glycerol 3-phosphate. Second, the mitochondrial outer membrane enzyme glycerol-3-phosphate acyltransferase esterifies an acyl-group to the sn-1 position of sn-glycerol 3-phosphate to form 1-acyl-sn-glycerol 3-phosphate (lysophosphatidic acid or LPA). Third, the enzyme 1-acyl-sn-glycerol-3-phosphate acyltransferase converts LPA into phosphatidic acid (PA or 1,2-diacyl-sn-glycerol 3-phosphate) by esterifying an acyl-group to the sn-2 position of the glycerol backbone. PA is then transferred to the inner mitochondrial membrane to continue cardiolipin synthesis. Fourth, magnesium-dependent phosphatidate cytidylyltransferase catalyzes the conversion of PA into CDP-diacylglycerol. Fifth, CDP-diacylglycerol--glycerol-3-phosphate 3-phosphatidyltransferase synthesizes phosphatidylglycerophosphate (PGP). Sixth, phosphatidylglycerophosphatase and protein-tyrosine phosphatase dephosphorylates PGP to form phosphatidylglycerol (PG). Last, cardiolipin synthase catalyzes the synthesis of cardiolipin by transferring a phosphatidyl group from a second CDP-diacylglycerol to PG. It requires a divalent metal cation cofactor.

References:
PMID 3027100, PMID 3755721, PMID 3015943, PMID 1721057, PMID 16682971, PMID 16141072